Path2Models BMID000000142309: Ascorbate and aldarate metabolism
Organism: Helicobacter cinaedi ATCC BAA-847
1 reaction and 1 gene.
The model assigns no subsystems; reactions are grouped by the KEGG pathway of their KEGG reaction, so a group may be only a fragment of its pathway. Arrows are two-way because the pipeline did not curate directions.

1. UDP-glucose:NAD+ 6-oxidoreductase, EC 1.1.1.22
   H2O + UDP-D-glucose(2-) + 2 NAD(+) <-> 3 H(+) + 2 NADH(2-) + UDP-alpha-D-glucuronate(3-)  (intracellular)
   Genes: HCBAA847_1968